Biosynthesis of cofactors - Megalodesulfovibrio gigas
KEGG pathway dgg01240
Organism: Megalodesulfovibrio gigas (Prokaryotes > Bacteria > Thermodesulfobacteriota > Megalodesulfovibrio)
Genes are placed on KEGG's reference pathway by orthology. The organism may not use every step.
Class: Pathway map

Menaquinone biosynthesis, futalosine pathway (module M00930, complete in this genome):
1. Chorismate => 3-[(1-Carboxyvinyl)oxy]benzoate. Chorismate <=> 3-[(1-Carboxyvinyl)oxy]benzoate + H2O (R10666, EC 4.2.1.151). Catalysed by chorismate dehydratase: DGI_2624.
2. 3-[(1-Carboxyvinyl)oxy]benzoate => 6-Amino-6-deoxyfutalosine. S-Adenosyl-L-methionine + 3-[(1-Carboxyvinyl)oxy]benzoate + H2O <=> 6-Amino-6-deoxyfutalosine + L-Methionine + HCO3- (R10667, EC 2.5.1.120). Catalysed by aminodeoxyfutalosine synthase: DGI_2623.
3. 6-Amino-6-deoxyfutalosine => Futalosine. 6-Amino-6-deoxyfutalosine + H2O <=> Futalosine + Ammonia (R10695, EC 3.5.4.40). Catalysed by aminodeoxyfutalosine deaminase: DGI_2625.
4. Futalosine => Dehypoxanthine futalosine. Futalosine + H2O <=> Dehypoxanthine futalosine + Hypoxanthine (R08587, EC 3.2.2.26). Catalysed by futalosine hydrolase: DGI_2626.
5. Dehypoxanthine futalosine => Cyclic dehypoxanthine futalosine. Dehypoxanthine futalosine + S-Adenosyl-L-methionine <=> Cyclic dehypoxanthine futalosine + 5'-Deoxyadenosine + L-Methionine (R08588, EC 1.21.98.1). Catalysed by cyclic dehypoxanthinyl futalosine synthase: DGI_2623.
6. Cyclic dehypoxanthine futalosine => 1,4-Dihydroxy-6-naphthoate. Cyclic dehypoxanthine futalosine <=> 1,4-Dihydroxy-6-naphthoate + Glycerone (R08589, EC 4.1.99.29). Catalysed by 5,8-dihydroxy-2-naphthoate synthase: mqnD (DGI_2621).

Pyrimidine ribonucleotide biosynthesis, UMP => UDP/UTP,CDP/CTP (module M00052, complete in this genome):
1. UMP <=> UDP. ATP + UMP <=> ADP + UDP (R00158, EC 2.7.4.22). Catalysed by uridylate kinase: pyrH (DGI_3412).
2. UDP <=> UTP. ATP + UDP <=> ADP + UTP (R00156, EC 2.7.4.6). Catalysed by nucleoside-diphosphate kinase: DGI_2724.
3. UTP => CTP. ATP + UTP + Ammonia <=> ADP + Orthophosphate + CTP (R00571, EC 6.3.4.2). Catalysed by CTP synthase: pyrG (DGI_2420). Alternatively: ATP + UTP + L-Glutamine + H2O <=> ADP + Orthophosphate + CTP + L-Glutamate (R00573, EC 6.3.4.2). Catalysed by CTP synthase: pyrG.
4. CTP <=> CDP. ATP + CDP <=> ADP + CTP (R00570, EC 2.7.4.6). Catalysed by nucleoside-diphosphate kinase: DGI_2724.

NAD biosynthesis, aspartate => quinolinate => NAD (module M00115, complete in this genome):
1. L-Aspartate => Iminoaspartate. L-Aspartate + Oxygen <=> Iminoaspartate + Hydrogen peroxide (R00481, EC 1.4.3.16). Catalysed by L-aspartate oxidase: DGI_1059.
2. Iminoaspartate => Quinolinate. Quinolinate + 2 H2O + Orthophosphate <=> Iminoaspartate + Glycerone phosphate (R04292, EC 2.5.1.72). Catalysed by quinolinate synthase: nadA (DGI_2253).
3. Quinolinate => Nicotinate D-ribonucleotide. Nicotinate D-ribonucleotide + Diphosphate + CO2 <=> Quinolinate + 5-Phospho-alpha-D-ribose 1-diphosphate (R03348, EC 2.4.2.19). Catalysed by nicotinate-nucleotide pyrophosphorylase (carboxylating): DGI_2252.
4. Nicotinate D-ribonucleotide => Deamino-NAD+. ATP + Nicotinate D-ribonucleotide <=> Diphosphate + Deamino-NAD+ (R03005, EC 2.7.7.18). Catalysed by nicotinate-nucleotide adenylyltransferase: DGI_0085.
5. Deamino-NAD+ => NAD+. ATP + Deamino-NAD+ + L-Glutamine + H2O <=> AMP + Diphosphate + NAD+ + L-Glutamate (R00257, EC 6.3.5.1). Catalysed by NAD+ synthase (glutamine-hydrolysing): DGI_0316.

Thiamine biosynthesis, archaea, AIR (+ NAD+) => TMP/TPP (module M00896, complete in this genome):
1. Glycine + NAD+ => ADP-5-ethyl-4-methylthiazole-2-carboxylate. NAD+ + Glycine + Hydrogen sulfide <=> Nicotinamide + ADP-5-ethyl-4-methylthiazole-2-carboxylate + 3 H2O (R12026, EC 2.4.2.59). Catalysed by sulfide-dependent adenosine diphosphate thiazole synthase: DGI_1133.
2. ADP-5-ethyl-4-methylthiazole-2-carboxylate => 2-(2-Carboxy-4-methylthiazol-5-yl)ethyl phosphate. Reaction R10711. No gene is listed for this step.
3. New starting compound: Aminoimidazole ribotide => 4-Amino-2-methyl-5-(phosphooxymethyl)pyrimidine. Aminoimidazole ribotide + S-Adenosyl-L-methionine <=> 4-Amino-2-methyl-5-(phosphooxymethyl)pyrimidine + 5'-Deoxyadenosine + L-Methionine + Formate + CO (R03472, EC 4.1.99.17). Catalysed by phosphomethylpyrimidine synthase: DGI_1754.
4. 4-Amino-2-methyl-5-(phosphooxymethyl)pyrimidine => 4-Amino-5-hydroxymethyl-2-methylpyrimidine diphosphate. ATP + 4-Amino-2-methyl-5-(phosphooxymethyl)pyrimidine <=> ADP + 4-Amino-5-hydroxymethyl-2-methylpyrimidine diphosphate (R04509, EC 2.7.4.7). Catalysed by hydroxymethylpyrimidine/phosphomethylpyrimidine kinase: thiD (DGI_0363).
5. 4-Amino-5-hydroxymethyl-2-methylpyrimidine diphosphate + 2-(2-Carboxy-4-methylthiazol-5-yl)ethyl phosphate => Thiamin monophosphate. 4-Amino-5-hydroxymethyl-2-methylpyrimidine diphosphate + 2-(2-Carboxy-4-methylthiazol-5-yl)ethyl phosphate <=> Thiamin monophosphate + Diphosphate + CO2 (R10712, EC 2.5.1.3). Catalysed by thiamine-phosphate pyrophosphorylase: DGI_2583.
6. Thiamin monophosphate => Thiamin diphosphate. ATP + Thiamin monophosphate <=> ADP + Thiamin diphosphate (R00617, EC 2.7.4.16). Catalysed by thiamine-monophosphate kinase: DGI_1443.

Adenine ribonucleotide biosynthesis, IMP => ADP,ATP (module M00049, complete in this genome):
1. IMP => N6-(1,2-Dicarboxyethyl)-AMP. GTP + IMP + L-Aspartate <=> GDP + Orthophosphate + N6-(1,2-Dicarboxyethyl)-AMP (R01135, EC 6.3.4.4). Catalysed by adenylosuccinate synthase: DGI_1215.
2. N6-(1,2-Dicarboxyethyl)-AMP => AMP. N6-(1,2-Dicarboxyethyl)-AMP <=> Fumarate + AMP (R01083, EC 4.3.2.2). Catalysed by adenylosuccinate lyase: DGI_1161.
3. AMP => ADP. ATP + AMP <=> 2 ADP (R00127, EC 2.7.4.3). Catalysed by adenylate kinase: ak (DGI_2567).
4. ADP => ATP. ATP + NDP <=> ADP + Nucleoside triphosphate (R00331, EC 2.7.4.6). Catalysed by nucleoside-diphosphate kinase: DGI_2724.

Lipoic acid biosynthesis, plants and bacteria, octanoyl-ACP => dihydrolipoyl-E2/H (module M00881, complete in this genome):
1. Octanoyl-[acp] => [Lipoyl-carrier protein E2]-N6-octanoyl-L-lysine. Octanoyl-[acp] + Lipoyl-carrier protein E2 <=> [Lipoyl-carrier protein E2]-N6-octanoyl-L-lysine + Acyl-carrier protein (R12427, EC 2.3.1.181). Catalysed by lipoyl(octanoyl) transferase: DGI_3073.
2. [Lipoyl-carrier protein E2]-N6-octanoyl-L-lysine => Enzyme N6-(dihydrolipoyl)lysine. [Lipoyl-carrier protein E2]-N6-octanoyl-L-lysine + [Fe-S] cluster scaffold protein carrying a [4Fe-4S]2+ cluster + 2 S-Adenosyl-L-methionine + 2 Reduced [2Fe-2S] ferredoxin + 8 H+ <=> Enzyme N6-(dihydrolipoyl)lysine + [Fe-S] cluster scaffold protein + 2 Hydrogen sulfide + 4 Fe2+ + 2 L-Methionine + 2 5'-Deoxyadenosine + 2 Oxidized [2Fe-2S] ferredoxin (R12423, EC 2.8.1.8). Catalysed by lipoyl synthase: DGI_3074.
3. From the substrate of step 1: Octanoyl-[acp] => [Glycine cleavage system H]-N6-octanoyl-L-lysine. Octanoyl-[acp] + Glycine cleavage system H <=> [Glycine cleavage system H]-N6-octanoyl-L-lysine + Acyl-carrier protein (R12428, EC 2.3.1.181). Catalysed by lipoyl(octanoyl) transferase: DGI_3073.
4. [Glycine cleavage system H]-N6-octanoyl-L-lysine => Dihydrolipoylprotein. [Glycine cleavage system H]-N6-octanoyl-L-lysine + [Fe-S] cluster scaffold protein carrying a [4Fe-4S]2+ cluster + 2 S-Adenosyl-L-methionine + 2 Reduced [2Fe-2S] ferredoxin + 8 H+ <=> Dihydrolipoylprotein + [Fe-S] cluster scaffold protein + 2 Hydrogen sulfide + 4 Fe2+ + 2 L-Methionine + 2 5'-Deoxyadenosine + 2 Oxidized [2Fe-2S] ferredoxin (R12424, EC 2.8.1.8). Catalysed by lipoyl synthase: DGI_3074.

Heme biosynthesis, archaea, siroheme => heme (module M00847, complete in this genome):
1. Siroheme => 12,18-Didecarboxysiroheme. Siroheme <=> 12,18-Didecarboxysiroheme + 2 CO2 (R12000, EC 4.1.1.111). Catalysed by siroheme decarboxylase: DGI_1391, DGI_2627.
2. 12,18-Didecarboxysiroheme <=> Fe-coproporphyrin III (R12001). Catalysed by Fe-coproporphyrin III synthase: DGI_2630.
3. Fe-coproporphyrin III => Heme. Fe-coproporphyrin III + 2 S-Adenosyl-L-methionine <=> Heme + 2 CO2 + 2 5'-Deoxyadenosine + 2 L-Methionine (R12002, EC 1.3.98.6). Catalysed by AdoMet-dependent heme synthase: DGI_2628.

Cobalamin biosynthesis, anaerobic, uroporphyrinogen III => sirohydrochlorin => cobyrinate a,c-diamide (module M00924, partly present):
1. Uroporphyrinogen III => Precorrin 2. 2 S-Adenosyl-L-methionine + Uroporphyrinogen III <=> 2 S-Adenosyl-L-homocysteine + Precorrin 2 (R03194, EC 2.1.1.107). Catalysed by uroporphyrinogen III methyltransferase / synthase: DGI_1647.
2. Precorrin 2 => Sirohydrochlorin. Precorrin 2 + NAD+ <=> Sirohydrochlorin + NADH + H+ (R03947, EC 1.3.1.76). Catalysed by precorrin-2 dehydrogenase: DGI_2562.
3. Sirohydrochlorin => Cobalt-sirohydrochlorin. Sirohydrochlorin + Cobalt ion <=> Cobalt-sirohydrochlorin + 2 H+ (R05807, EC 4.99.1.3). Catalysed by sirohydrochlorin cobaltochelatase: DGI_0225, DGI_1549.
4. Cobalt-sirohydrochlorin => Cobalt-factor III. Cobalt-sirohydrochlorin + S-Adenosyl-L-methionine <=> Cobalt-factor III + S-Adenosyl-L-homocysteine (R05808, EC 2.1.1.151). Catalysed by precorrin-2/cobalt-factor-2 C20-methyltransferase: DGI_2351.
5. Cobalt-factor III => Cobalt-precorrin 4. S-Adenosyl-L-methionine + Cobalt-factor III + Reduced acceptor <=> S-Adenosyl-L-homocysteine + Cobalt-precorrin 4 + Acceptor (R11580, EC 2.1.1.272). Catalysed by precorrin-3B C17-methyltransferase / cobalt-factor III methyltransferase: DGI_1396.
6. Cobalt-precorrin 4 => Cobalt-precorrin 5A. Cobalt-precorrin 4 + S-Adenosyl-L-methionine <=> Cobalt-precorrin 5A + S-Adenosyl-L-homocysteine (R05810, EC 2.1.1.271). Catalysed by precorrin-4/cobalt-precorrin-4 C11-methyltransferase: DGI_0564.
7. Cobalt-precorrin 5A => Cobalt-precorrin 5B. Cobalt-precorrin 5A + H2O <=> Cobalt-precorrin 5B + Acetaldehyde (R07772, EC 3.7.1.12). Catalysed by cobalt-precorrin 5A hydrolase: DGI_1395.
8. Cobalt-precorrin 5B => Cobalt-precorrin 6. Cobalt-precorrin 5B + S-Adenosyl-L-methionine <=> Cobalt-precorrin 6 + S-Adenosyl-L-homocysteine (R07773, EC 2.1.1.195). Catalysed by cobalt-precorrin-5B (C1)-methyltransferase: DGI_0562.
9. Cobalt-precorrin 6 => Cobalt-dihydro-precorrin 6. Reaction R05812. No gene is listed for this step.
10. Cobalt-dihydro-precorrin 6 => Cobalt-precorrin 7. Cobalt-dihydro-precorrin 6 + S-Adenosyl-L-methionine <=> Cobalt-precorrin 7 + S-Adenosyl-L-homocysteine + CO2 (R07774, EC 2.1.1.196). Catalysed by precorrin-6B C5,15-methyltransferase / cobalt-precorrin-6B C5,C15-methyltransferase: DGI_0563.
11. Cobalt-precorrin 7 => Cobalt-precorrin 8. Cobalt-precorrin 7 + S-Adenosyl-L-methionine <=> Cobalt-precorrin 8 + S-Adenosyl-L-homocysteine (R07775, EC 2.1.1.289). Catalysed by precorrin-6B C5,15-methyltransferase / cobalt-precorrin-6B C5,C15-methyltransferase: DGI_0563.
12. Cobalt-precorrin 8 <=> Cobyrinate (R05814, EC 5.4.99.60). Catalysed by precorrin-8X/cobalt-precorrin-8 methylmutase: DGI_0560.
13. Cobyrinate => Cob(II)yrinate a,c diamide. Cobyrinate + 2 L-Glutamine + 2 ATP + 2 H2O <=> Cob(II)yrinate a,c diamide + 2 L-Glutamate + 2 ADP + 2 Orthophosphate (R05815, EC 6.3.5.11). Catalysed by cobyrinic acid a,c-diamide synthase: DGI_0559, DGI_0687.

Cobalamin biosynthesis, cobyrinate a,c-diamide => cobalamin (module M00122, partly present):
1. Cob(II)yrinate a,c diamide => Adenosyl cobyrinate a,c diamide. 2 ATP + 2 Cob(II)yrinate a,c diamide + [Reduced NADPH---hemoprotein reductase] <=> 2 Triphosphate + 2 Adenosyl cobyrinate a,c diamide + [Oxidized NADPH---hemoprotein reductase] (R12184, EC 2.5.1.17). Catalysed by cob(I)alamin adenosyltransferase: DGI_3197.
2. Adenosyl cobyrinate a,c diamide => Adenosyl cobyrinate hexaamide. Adenosyl cobyrinate a,c diamide + 4 L-Glutamine + 4 ATP + 4 H2O <=> Adenosyl cobyrinate hexaamide + 4 L-Glutamate + 4 Orthophosphate + 4 ADP (R05225, EC 6.3.5.10). Catalysed by adenosylcobyric acid synthase: cobQ (DGI_3204).
3. Adenosyl cobyrinate hexaamide => Adenosyl cobinamide. ATP + Adenosyl cobyrinate hexaamide + (R)-1-Aminopropan-2-ol <=> ADP + Orthophosphate + Adenosyl cobinamide (R07302, EC 6.3.1.10). Catalysed by adenosylcobinamide-phosphate synthase: DGI_2974.
4. Adenosyl cobinamide => Adenosyl cobinamide phosphate. Adenosyl cobinamide + ATP <=> Adenosyl cobinamide phosphate + ADP (R05221, EC 2.7.1.156). Catalysed by adenosylcobinamide kinase / adenosylcobinamide-phosphate guanylyltransferase: DGI_0587. Alternatively: Adenosyl cobinamide + GTP <=> Adenosyl cobinamide phosphate + GDP (R06558, EC 2.7.1.156). Catalysed by adenosylcobinamide kinase / adenosylcobinamide-phosphate guanylyltransferase: DGI_0587.
  Alternative to steps 3-4: Adenosyl cobyrinate hexaamide => Adenosyl cobinamide phosphate. Adenosyl cobyrinate hexaamide + D-1-Aminopropan-2-ol O-phosphate + ATP <=> Adenosyl cobinamide phosphate + ADP + Orthophosphate (R06529, EC 6.3.1.10). Catalysed by adenosylcobinamide-phosphate synthase: DGI_2974.
5. Adenosyl cobinamide phosphate => Adenosine-GDP-cobinamide. Adenosyl cobinamide phosphate + GTP <=> Adenosine-GDP-cobinamide + Diphosphate (R05222, EC 2.7.7.62). Catalysed by adenosylcobinamide kinase / adenosylcobinamide-phosphate guanylyltransferase: DGI_0587.
6. New starting compound: Dimethylbenzimidazole => N1-(5-Phospho-alpha-D-ribosyl)-5,6-dimethylbenzimidazole. Nicotinate D-ribonucleotide + Dimethylbenzimidazole <=> Nicotinate + N1-(5-Phospho-alpha-D-ribosyl)-5,6-dimethylbenzimidazole + H+ (R04148, EC 2.4.2.21). Catalysed by nicotinate-nucleotide--dimethylbenzimidazole phosphoribosyltransferase: DGI_0356.
7. N1-(5-Phospho-alpha-D-ribosyl)-5,6-dimethylbenzimidazole => alpha-Ribazole. Reaction R04594. No gene is listed for this step.
8. Adenosine-GDP-cobinamide + alpha-Ribazole => Cobamide coenzyme. Cobamide coenzyme + GMP <=> Adenosine-GDP-cobinamide + alpha-Ribazole (R05223, EC 2.7.8.26). Catalysed by adenosylcobinamide-GDP ribazoletransferase: DGI_1505.

Riboflavin biosynthesis, plants and bacteria, GTP => riboflavin/FMN/FAD (module M00125, partly present):
1. GTP => 2,5-Diamino-6-(5-phospho-D-ribosylamino)pyrimidin-4(3H)-one. GTP + 4 H2O <=> Formate + 2,5-Diamino-6-(5-phospho-D-ribosylamino)pyrimidin-4(3H)-one + 2 Orthophosphate (R00425, EC 3.5.4.25). Catalysed by 3,4-dihydroxy 2-butanone 4-phosphate synthase / GTP cyclohydrolase II: DGI_1906.
2. 2,5-Diamino-6-(5-phospho-D-ribosylamino)pyrimidin-4(3H)-one => 5-Amino-6-(5'-phosphoribosylamino)uracil. 2,5-Diamino-6-(5-phospho-D-ribosylamino)pyrimidin-4(3H)-one + H2O <=> 5-Amino-6-(5'-phosphoribosylamino)uracil + Ammonia (R03459, EC 3.5.4.26). Catalysed by diaminohydroxyphosphoribosylaminopyrimidine deaminase / 5-amino-6-(5-phosphoribosylamino)uracil reductase: DGI_1908.
3. 5-Amino-6-(5'-phosphoribosylamino)uracil => 5-Amino-6-(5'-phospho-D-ribitylamino)uracil. 5-Amino-6-(5'-phospho-D-ribitylamino)uracil + NADP+ <=> 5-Amino-6-(5'-phosphoribosylamino)uracil + NADPH + H+ (R03458, EC 1.1.1.193). Catalysed by diaminohydroxyphosphoribosylaminopyrimidine deaminase / 5-amino-6-(5-phosphoribosylamino)uracil reductase: DGI_1908.
4. 5-Amino-6-(5'-phospho-D-ribitylamino)uracil => 5-Amino-6-(1-D-ribitylamino)uracil. Reaction R07280. No gene is listed for this step.
5. New starting compound: D-Ribulose 5-phosphate => L-3,4-Dihydroxybutan-2-one 4-phosphate. D-Ribulose 5-phosphate <=> L-3,4-Dihydroxybutan-2-one 4-phosphate + Formate (R07281, EC 4.1.99.12). Catalysed by 3,4-dihydroxy 2-butanone 4-phosphate synthase: DGI_1641; 3,4-dihydroxy 2-butanone 4-phosphate synthase / GTP cyclohydrolase II: DGI_1906.
6. 5-Amino-6-(1-D-ribitylamino)uracil + L-3,4-Dihydroxybutan-2-one 4-phosphate => 6,7-Dimethyl-8-(D-ribityl)lumazine. 5-Amino-6-(1-D-ribitylamino)uracil + L-3,4-Dihydroxybutan-2-one 4-phosphate <=> 6,7-Dimethyl-8-(D-ribityl)lumazine + 2 H2O + Orthophosphate (R04457, EC 2.5.1.78). Catalysed by 6,7-dimethyl-8-ribityllumazine synthase: DGI_1905.
7. 6,7-Dimethyl-8-(D-ribityl)lumazine => Riboflavin. 2 6,7-Dimethyl-8-(D-ribityl)lumazine <=> Riboflavin + 5-Amino-6-(1-D-ribitylamino)uracil (R00066, EC 2.5.1.9). Catalysed by riboflavin synthase: DGI_1907.
8. Riboflavin => FMN. ATP + Riboflavin <=> ADP + FMN (R00549, EC 2.7.1.26). Catalysed by riboflavin kinase / FMN adenylyltransferase: DGI_1024.
9. FMN => FAD. ATP + FMN <=> Diphosphate + FAD (R00161, EC 2.7.7.2). Catalysed by riboflavin kinase / FMN adenylyltransferase: DGI_1024.

Siroheme biosynthesis, glutamyl-tRNA => siroheme (module M00846, partly present):
1. L-Glutamyl-tRNA(Glu) => (S)-4-Amino-5-oxopentanoate. L-Glutamyl-tRNA(Glu) + NADPH + H+ <=> (S)-4-Amino-5-oxopentanoate + tRNA(Glu) + NADP+ (R04109, EC 1.2.1.70). Catalysed by glutamyl-tRNA reductase: hemA (DGI_2564).
2. (S)-4-Amino-5-oxopentanoate => 5-Aminolevulinate. 5-Aminolevulinate <=> (S)-4-Amino-5-oxopentanoate (R02272, EC 5.4.3.8). Catalysed by glutamate-1-semialdehyde 2,1-aminomutase: DGI_1394.
3. 5-Aminolevulinate => Porphobilinogen. 2 5-Aminolevulinate <=> Porphobilinogen + 2 H2O (R00036, EC 4.2.1.24). Catalysed by porphobilinogen synthase: DGI_2629.
4. Porphobilinogen => Hydroxymethylbilane. 4 Porphobilinogen + H2O <=> Hydroxymethylbilane + 4 Ammonia (R00084, EC 2.5.1.61). Catalysed by hydroxymethylbilane synthase: DGI_0396.
5. Hydroxymethylbilane => Uroporphyrinogen III. Hydroxymethylbilane <=> Uroporphyrinogen III + H2O (R03165, EC 4.2.1.75). Catalysed by uroporphyrinogen III methyltransferase / synthase: DGI_1647.
6. Uroporphyrinogen III => Precorrin 2. Reaction R03194 (DGI_1647), as in step 1 of module M00924.
7. Precorrin 2 => Sirohydrochlorin. Reaction R03947 (DGI_2562), as in step 2 of module M00924.
8. Sirohydrochlorin => Siroheme. Reaction R02864. No gene is listed for this step.

Cobalamin biosynthesis, aerobic, uroporphyrinogen III => precorrin 2 => cobyrinate a,c-diamide (module M00925, partly present):
1. Uroporphyrinogen III => Precorrin 2. Reaction R03194 (DGI_1647), as in step 1 of module M00924.
2. Precorrin 2 => Precorrin 3A. S-Adenosyl-L-methionine + Precorrin 2 <=> S-Adenosyl-L-homocysteine + Precorrin 3A + H+ (R03948, EC 2.1.1.130). Catalysed by precorrin-2/cobalt-factor-2 C20-methyltransferase: DGI_2351.
3. Precorrin 3A => Precorrin 3B. Reaction R05217. No gene is listed for this step.
4. Precorrin 3B => Precorrin 4. S-Adenosyl-L-methionine + Precorrin 3B <=> S-Adenosyl-L-homocysteine + Precorrin 4 (R05180, EC 2.1.1.131). Catalysed by precorrin-3B C17-methyltransferase / cobalt-factor III methyltransferase: DGI_1396.
5. Precorrin 4 => Precorrin 5. S-Adenosyl-L-methionine + Precorrin 4 <=> S-Adenosyl-L-homocysteine + Precorrin 5 (R05181, EC 2.1.1.133). Catalysed by precorrin-4/cobalt-precorrin-4 C11-methyltransferase: DGI_0564.
6. Precorrin 5 => Precorrin 6X. Reaction R05219. No gene is listed for this step.
7. Precorrin 6X => Precorrin 6Y. Reaction R05150. No gene is listed for this step.
8. Precorrin 6Y => Precorrin 8X. 2 S-Adenosyl-L-methionine + Precorrin 6Y <=> 2 S-Adenosyl-L-homocysteine + Precorrin 8X + CO2 (R05149, EC 2.1.1.132). Catalysed by precorrin-6B C5,15-methyltransferase / cobalt-precorrin-6B C5,C15-methyltransferase: DGI_0563.
9. Precorrin 8X <=> Hydrogenobyrinate (R05177, EC 5.4.99.61). Catalysed by precorrin-8X/cobalt-precorrin-8 methylmutase: DGI_0560.
10. Hydrogenobyrinate => Hydrogenobyrinate a,c diamide. Hydrogenobyrinate + 2 L-Glutamine + 2 ATP + 2 H2O <=> Hydrogenobyrinate a,c diamide + 2 Orthophosphate + 2 L-Glutamate + 2 ADP (R05224, EC 6.3.5.9). Catalysed by cobyrinic acid a,c-diamide synthase: DGI_0559, DGI_0687.
11. Hydrogenobyrinate a,c diamide => Cob(II)yrinate a,c diamide. Reaction R05227. No gene is listed for this step.

De novo pyrimidine biosynthesis, glutamine (+ PRPP) => UMP (module M00051, partly present):
1. L-Glutamine => Carbamoyl phosphate. 2 ATP + L-Glutamine + HCO3- + H2O <=> 2 ADP + Orthophosphate + L-Glutamate + Carbamoyl phosphate (R00575, EC 6.3.5.5). Catalysed by carbamoyl-phosphate synthase large subunit: DGI_0189; carbamoyl-phosphate synthase small subunit: carA (DGI_0743).
2. Carbamoyl phosphate => N-Carbamoyl-L-aspartate. Carbamoyl phosphate + L-Aspartate <=> Orthophosphate + N-Carbamoyl-L-aspartate (R01397, EC 2.1.3.2). Catalysed by aspartate carbamoyltransferase catalytic subunit: DGI_1507.
3. N-Carbamoyl-L-aspartate => (S)-Dihydroorotate. (S)-Dihydroorotate + H2O <=> N-Carbamoyl-L-aspartate (R01993, EC 3.5.2.3). Catalysed by dihydroorotase: DGI_1508.
4. (S)-Dihydroorotate => Orotate. (S)-Dihydroorotate + NAD+ <=> Orotate + H+ + NADH (R01869, EC 1.3.1.14). Catalysed by dihydroorotate dehydrogenase electron transfer subunit: DGI_2556; dihydroorotate dehydrogenase (NAD+) catalytic subunit: pyrD (DGI_2557).
5. Orotate + 5-Phospho-alpha-D-ribose 1-diphosphate => Orotidine 5'-phosphate. Orotidine 5'-phosphate + Diphosphate <=> Orotate + 5-Phospho-alpha-D-ribose 1-diphosphate (R01870, EC 2.4.2.10). Catalysed by orotate phosphoribosyltransferase: DGI_1160.
6. Orotidine 5'-phosphate => UMP. Orotidine 5'-phosphate <=> UMP + CO2 (R00965, EC 4.1.1.23). Catalysed by orotidine-5'-phosphate decarboxylase: DGI_3218.

Pimeloyl-ACP biosynthesis, BioC-BioH pathway, malonyl-ACP => pimeloyl-ACP (module M00572, partly present):
1. Malonyl-[acyl-carrier protein] => Malonyl-[acp] methyl ester. Reaction R09543. No gene is listed for this step.
2. Malonyl-[acp] methyl ester => 3-Ketoglutaryl-[acp] methyl ester. Malonyl-[acp] methyl ester + Malonyl-[acyl-carrier protein] <=> 3-Ketoglutaryl-[acp] methyl ester + CO2 + Acyl-carrier protein (R10115, EC 2.3.1.179). Catalysed by 3-oxoacyl-[acyl-carrier-protein] synthase II: DGI_1913.
3. 3-Ketoglutaryl-[acp] methyl ester => 3-Hydroxyglutaryl-[acp] methyl ester. 3-Ketoglutaryl-[acp] methyl ester + NADPH + H+ <=> 3-Hydroxyglutaryl-[acp] methyl ester + NADP+ (R10116, EC 1.1.1.100). Catalysed by 3-oxoacyl-[acyl-carrier protein] reductase: DGI_1916.
4. 3-Hydroxyglutaryl-[acp] methyl ester => Enoylglutaryl-[acp] methyl ester. 3-Hydroxyglutaryl-[acp] methyl ester <=> Enoylglutaryl-[acp] methyl ester + H2O (R10117, EC 4.2.1.59). Catalysed by 3-hydroxyacyl-[acyl-carrier-protein] dehydratase: DGI_0435.
5. Enoylglutaryl-[acp] methyl ester => Glutaryl-[acp] methyl ester. Reaction R10118. No gene is listed for this step.
6. Glutaryl-[acp] methyl ester => 3-Ketopimeloyl-[acp] methyl ester. Glutaryl-[acp] methyl ester + Malonyl-[acyl-carrier protein] <=> 3-Ketopimeloyl-[acp] methyl ester + CO2 + Acyl-carrier protein (R10119, EC 2.3.1.179). Catalysed by 3-oxoacyl-[acyl-carrier-protein] synthase II: DGI_1913.
7. 3-Ketopimeloyl-[acp] methyl ester => 3-Hydroxypimeloyl-[acp] methyl ester. 3-Ketopimeloyl-[acp] methyl ester + NADPH + H+ <=> 3-Hydroxypimeloyl-[acp] methyl ester + NADP+ (R10120, EC 1.1.1.100). Catalysed by 3-oxoacyl-[acyl-carrier protein] reductase: DGI_1916.
8. 3-Hydroxypimeloyl-[acp] methyl ester => Enoylpimeloyl-[acp] methyl ester. 3-Hydroxypimeloyl-[acp] methyl ester <=> Enoylpimeloyl-[acp] methyl ester + H2O (R10121, EC 4.2.1.59). Catalysed by 3-hydroxyacyl-[acyl-carrier-protein] dehydratase: DGI_0435.
9. Enoylpimeloyl-[acp] methyl ester => Pimeloyl-[acyl-carrier protein] methyl ester. Reaction R10122. No gene is listed for this step.
10. Pimeloyl-[acyl-carrier protein] methyl ester => Pimeloyl-[acyl-carrier protein]. Reaction R09725. No gene is listed for this step.

Pantothenate biosynthesis, valine/L-aspartate => pantothenate (module M00119, partly present):
1. L-Valine <=> 3-Methyl-2-oxobutanoic acid. L-Valine + 2-Oxoglutarate <=> 3-Methyl-2-oxobutanoic acid + L-Glutamate (R01214, EC 2.6.1.42). Catalysed by branched-chain amino acid aminotransferase: DGI_0204, DGI_0410.
2. 3-Methyl-2-oxobutanoic acid => 2-Dehydropantoate. 5,10-Methylenetetrahydrofolate + 3-Methyl-2-oxobutanoic acid + H2O <=> Tetrahydrofolate + 2-Dehydropantoate (R01226, EC 2.1.2.11). Catalysed by 3-methyl-2-oxobutanoate hydroxymethyltransferase: DGI_1377.
3. 2-Dehydropantoate => (R)-Pantoate. Reaction R02472. No gene is listed for this step.
4. New starting compound: L-Aspartate => beta-Alanine. L-Aspartate <=> beta-Alanine + CO2 (R00489, EC 4.1.1.11). Catalysed by aspartate 1-decarboxylase: DGI_2538.
5. (R)-Pantoate + beta-Alanine => Pantothenate. ATP + (R)-Pantoate + beta-Alanine <=> AMP + Diphosphate + Pantothenate (R02473, EC 6.3.2.1). Catalysed by pantoate--beta-alanine ligase: DGI_1211.

Molybdenum cofactor biosynthesis, GTP => molybdenum cofactor (module M00880, partly present):
1. GTP => (8S)-3',8-Cyclo-7,8-dihydroguanosine 5'-triphosphate. GTP + S-Adenosyl-L-methionine + Reduced acceptor <=> (8S)-3',8-Cyclo-7,8-dihydroguanosine 5'-triphosphate + 5'-Deoxyadenosine + L-Methionine + Acceptor (R09394, EC 4.1.99.22). Catalysed by GTP 3',8-cyclase: moaA (DGI_0763).
2. (8S)-3',8-Cyclo-7,8-dihydroguanosine 5'-triphosphate => Precursor Z. (8S)-3',8-Cyclo-7,8-dihydroguanosine 5'-triphosphate + H2O <=> Precursor Z + Diphosphate (R11372, EC 4.6.1.17). Catalysed by cyclic pyranopterin monophosphate synthase: DGI_0268.
3. Precursor Z => Molybdopterin. Reaction R09395. No gene is listed for this step.
4. Molybdopterin => Adenylated molybdopterin. ATP + Molybdopterin <=> Diphosphate + Adenylated molybdopterin (R09726, EC 2.7.7.75). Catalysed by molybdopterin adenylyltransferase: DGI_1520.
5. Adenylated molybdopterin => Molybdoenzyme molybdenum cofactor. Adenylated molybdopterin + Molybdate <=> Molybdoenzyme molybdenum cofactor + AMP + H2O (R09735, EC 2.10.1.1). Catalysed by molybdopterin molybdotransferase: DGI_0644, DGI_2289.

C1-unit interconversion, prokaryotes (module M00140, partly present):
1. Tetrahydrofolate => 5,10-Methylenetetrahydrofolate. 5,10-Methylenetetrahydrofolate + Glycine + H2O <=> Tetrahydrofolate + L-Serine (R00945, EC 2.1.2.1). Catalysed by glycine hydroxymethyltransferase: DGI_1912.
2. 5,10-Methylenetetrahydrofolate <=> 5,10-Methenyltetrahydrofolate. 5,10-Methylenetetrahydrofolate + NADP+ <=> 5,10-Methenyltetrahydrofolate + NADPH (R01220, EC 1.5.1.5). Catalysed by methylenetetrahydrofolate dehydrogenase (NADP+) / methenyltetrahydrofolate cyclohydrolase: folD (DGI_0702).
3. 5,10-Methenyltetrahydrofolate <=> 10-Formyltetrahydrofolate. 5,10-Methenyltetrahydrofolate + H2O <=> 10-Formyltetrahydrofolate + H+ (R01655, EC 3.5.4.9). Catalysed by methylenetetrahydrofolate dehydrogenase (NADP+) / methenyltetrahydrofolate cyclohydrolase: folD.
4. 10-Formyltetrahydrofolate => Tetrahydrofolate. Reaction R00943. No gene is listed for this step.

Further reactions:
  L-Glutamate => L-Glutamyl-tRNA(Glu). tRNA(Glu) + L-Glutamate + ATP <=> L-Glutamyl-tRNA(Glu) + Diphosphate + AMP (R05578, EC 6.1.1.17). Catalysed by glutamyl-tRNA synthetase: DGI_1837, gltX (DGI_3520).
  Demethylmenaquinol => Menaquinol. Demethylmenaquinol + S-Adenosyl-L-methionine <=> Menaquinol + S-Adenosyl-L-homocysteine (R09736, EC 2.1.1.163). Catalysed by demethylmenaquinone methyltransferase / 2-methoxy-6-polyprenyl-1,4-benzoquinol methylase: DGI_1399.
  4-Hydroxybenzoate + all-trans-Polyprenyl diphosphate => 4-Hydroxy-3-polyprenylbenzoate. all-trans-Polyprenyl diphosphate + 4-Hydroxybenzoate <=> 4-Hydroxy-3-polyprenylbenzoate + Diphosphate (R05000, EC 2.5.1.39). Catalysed by 4-hydroxybenzoate polyprenyltransferase: DGI_1519.
  4-Hydroxy-3-polyprenylbenzoate => 2-Polyprenylphenol. 2-Polyprenylphenol + CO2 <=> 4-Hydroxy-3-polyprenylbenzoate (R04985, EC 4.1.1.98). Catalysed by 4-hydroxy-3-polyprenylbenzoate decarboxylase: DGI_1102; flavin prenyltransferase: DGI_1103.
  2-Methoxy-6-all-trans-polyprenyl-1,4-benzoquinol => 5-Methoxy-2-methyl-3-(all-trans-polyprenyl)benzene-1,4-diol. S-Adenosyl-L-methionine + 2-Methoxy-6-all-trans-polyprenyl-1,4-benzoquinol <=> S-Adenosyl-L-homocysteine + 5-Methoxy-2-methyl-3-(all-trans-polyprenyl)benzene-1,4-diol (R09737, EC 2.1.1.201). Catalysed by demethylmenaquinone methyltransferase / 2-methoxy-6-polyprenyl-1,4-benzoquinol methylase: DGI_1399.
  6-(Hydroxymethyl)-7,8-dihydropterin => Dihydropteroate. 6-(Hydroxymethyl)-7,8-dihydropterin + 4-Aminobenzoate <=> Dihydropteroate + H2O (R03066, EC 2.5.1.15). Catalysed by dihydropteroate synthase: DGI_0301.
  6-Hydroxymethyl-7,8-dihydropterin diphosphate => Dihydropteroate. 6-Hydroxymethyl-7,8-dihydropterin diphosphate + 4-Aminobenzoate <=> Diphosphate + Dihydropteroate (R03067, EC 2.5.1.15). Catalysed by dihydropteroate synthase: DGI_0301.
  Dihydropteroate => Dihydrofolate. ATP + Dihydropteroate + L-Glutamate <=> ADP + Orthophosphate + Dihydrofolate (R02237, EC 6.3.2.12, 6.3.2.17). Catalysed by dihydrofolate synthase / folylpolyglutamate synthase: DGI_1862.
  D-Glucose 1-phosphate => UDP-glucose. UTP + D-Glucose 1-phosphate <=> Diphosphate + UDP-glucose (R00289, EC 2.7.7.9). Catalysed by UTP--glucose-1-phosphate uridylyltransferase: DGI_0297, DGI_2694.
  UDP-glucose => UDP-glucuronate. UDP-glucose + H2O + 2 NAD+ <=> UDP-glucuronate + 2 NADH + 2 H+ (R00286, EC 1.1.1.22). Catalysed by UDPglucose 6-dehydrogenase: DGI_2218.
  O-Phospho-4-hydroxy-L-threonine => 2-Amino-3-oxo-4-phosphonooxybutyrate. O-Phospho-4-hydroxy-L-threonine + NAD+ <=> 2-Amino-3-oxo-4-phosphonooxybutyrate + NADH + H+ (R05681, EC 1.1.1.262). Catalysed by 4-hydroxythreonine-4-phosphate dehydrogenase: DGI_0312.
  2-Amino-3-oxo-4-phosphonooxybutyrate => 3-Amino-2-oxopropyl phosphate. 2-Amino-3-oxo-4-phosphonooxybutyrate <=> 3-Amino-2-oxopropyl phosphate + CO2 (R07406, EC 1.1.1.262). Catalysed by 4-hydroxythreonine-4-phosphate dehydrogenase: DGI_0312.
  3-Amino-2-oxopropyl phosphate => Pyridoxine phosphate. 3-Amino-2-oxopropyl phosphate + 1-Deoxy-D-xylulose 5-phosphate <=> Pyridoxine phosphate + Orthophosphate + 2 H2O (R05838, EC 2.6.99.2). Catalysed by pyridoxine 5-phosphate synthase: DGI_2496.
  D-4'-Phosphopantothenate => (R)-4'-Phosphopantothenoyl-L-cysteine. CTP + D-4'-Phosphopantothenate + L-Cysteine <=> CMP + Diphosphate + (R)-4'-Phosphopantothenoyl-L-cysteine (R04231, EC 6.3.2.5). Catalysed by phosphopantothenoylcysteine decarboxylase / phosphopantothenate---cysteine ligase: coaBC (DGI_0866).
  (R)-4'-Phosphopantothenoyl-L-cysteine => Pantetheine 4'-phosphate. (R)-4'-Phosphopantothenoyl-L-cysteine <=> Pantetheine 4'-phosphate + CO2 (R03269, EC 4.1.1.36). Catalysed by phosphopantothenoylcysteine decarboxylase / phosphopantothenate---cysteine ligase: coaBC.
  Pantetheine 4'-phosphate => Dephospho-CoA. ATP + Pantetheine 4'-phosphate <=> Diphosphate + Dephospho-CoA (R03035, EC 2.7.7.3). Catalysed by pantetheine-phosphate adenylyltransferase: coaD (DGI_0041).
  Thiamin monophosphate => Thiamine. Thiamin monophosphate + H2O <=> Thiamine + Orthophosphate (R02135, EC 3.1.3.1). Catalysed by alkaline phosphatase: DGI_2137.
  Dethiobiotin => Biotin. Dethiobiotin + Sulfur donor + 2 S-Adenosyl-L-methionine + 2 e- + 2 H+ <=> Biotin + 2 L-Methionine + 2 5'-Deoxyadenosine (R01078, EC 2.8.1.6). Catalysed by biotin synthase: DGI_1444.
  (5-Formylfuran-3-yl)methyl phosphate => [5-(Aminomethyl)furan-3-yl]methyl phosphate. (5-Formylfuran-3-yl)methyl phosphate + L-Alanine <=> [5-(Aminomethyl)furan-3-yl]methyl phosphate + Pyruvate (R11038, EC 2.6.1.108). Catalysed by (5-formylfuran-3-yl)methyl phosphate transaminase: DGI_1983.
  Pantothenate => D-4'-Phosphopantothenate. ATP + Pantothenate <=> ADP + D-4'-Phosphopantothenate (R03018, EC 2.7.1.33). Catalysed by type III pantothenate kinase: DGI_0705.
  3-Aminopropanal => beta-Alanine. 3-Aminopropanal + NAD+ + H2O <=> beta-Alanine + NADH + H+ (R00904, EC 1.2.1.3). Catalysed by aldehyde dehydrogenase (NAD+): ald (DGI_0746).
  7,8-Dihydroneopterin 3'-triphosphate => 7,8-Dihydroneopterin. 7,8-Dihydroneopterin 3'-triphosphate + 3 H2O <=> 7,8-Dihydroneopterin + 3 Orthophosphate (R04620, EC 3.1.3.1). Catalysed by alkaline phosphatase: DGI_2137.
  Chorismate => 4-Amino-4-deoxychorismate. Chorismate + L-Glutamine <=> 4-Amino-4-deoxychorismate + L-Glutamate (R01716, EC 2.6.1.85). Catalysed by para-aminobenzoate synthetase / 4-amino-4-deoxychorismate lyase: DGI_1600.
  4-Amino-4-deoxychorismate => 4-Aminobenzoate. 4-Amino-4-deoxychorismate <=> 4-Aminobenzoate + Pyruvate (R05553, EC 4.1.3.38). Catalysed by para-aminobenzoate synthetase / 4-amino-4-deoxychorismate lyase: DGI_1600.
  GTP => 7,8-Dihydroneopterin 3'-triphosphate. GTP + H2O <=> 7,8-Dihydroneopterin 3'-triphosphate + Formate (R00424, EC 3.5.4.16). Catalysed by GTP cyclohydrolase IB: DGI_1805, DGI_1879.
  7,8-Dihydroneopterin 3'-triphosphate => 6-Pyruvoyltetrahydropterin. 7,8-Dihydroneopterin 3'-triphosphate <=> 6-Pyruvoyltetrahydropterin + Triphosphate (R04286, EC 4.2.3.12). Catalysed by 6-pyruvoyltetrahydropterin/6-carboxytetrahydropterin synthase: DGI_0099.
  4-Methyl-5-(2-phosphooxyethyl)thiazole + 4-Amino-5-hydroxymethyl-2-methylpyrimidine diphosphate => Thiamin monophosphate. 4-Amino-5-hydroxymethyl-2-methylpyrimidine diphosphate + 4-Methyl-5-(2-phosphooxyethyl)thiazole <=> Diphosphate + Thiamin monophosphate (R03223, EC 2.5.1.3). Catalysed by thiamine-phosphate pyrophosphorylase: DGI_2583.
  NAD+ => NADP+. ATP + NAD+ <=> ADP + NADP+ (R00104, EC 2.7.1.23). Catalysed by NAD+ kinase: DGI_3275.
  6-Hydroxymethyl-7,8-dihydropterin diphosphate => N-[(7,8-Dihydropterin-6-yl)methyl]-4-(beta-D-ribofuranosyl)aniline 5'-phosphate. 6-Hydroxymethyl-7,8-dihydropterin diphosphate + 4-(beta-D-Ribofuranosyl)aniline 5'-phosphate <=> N-[(7,8-Dihydropterin-6-yl)methyl]-4-(beta-D-ribofuranosyl)aniline 5'-phosphate + Diphosphate (R10339, EC 2.5.1.105). Catalysed by 7,8-dihydropterin-6-yl-methyl-4-(beta-D-ribofuranosyl)aminobenzene 5'-phosphate synthase: DGI_0057.
  Tetrahydrofolate <=> THF-L-glutamate. ATP + Tetrahydrofolate + L-Glutamate <=> ADP + Orthophosphate + THF-L-glutamate (R00942, EC 6.3.2.17). Catalysed by dihydrofolate synthase / folylpolyglutamate synthase: DGI_1862.
  UDP-glucuronate <=> UDP-D-galacturonate (R01385, EC 5.1.3.6). Catalysed by UDP-glucuronate 4-epimerase: DGI_0864.
  4-Amino-5-hydroxymethyl-2-methylpyrimidine => 4-Amino-2-methyl-5-(phosphooxymethyl)pyrimidine. ATP + 4-Amino-5-hydroxymethyl-2-methylpyrimidine <=> ADP + 4-Amino-2-methyl-5-(phosphooxymethyl)pyrimidine (R03471, EC 2.7.1.49). Catalysed by hydroxymethylpyrimidine/phosphomethylpyrimidine kinase: thiD.
  5-(2-Hydroxyethyl)-4-methylthiazole => 4-Methyl-5-(2-phosphooxyethyl)thiazole. ATP + 5-(2-Hydroxyethyl)-4-methylthiazole <=> ADP + 4-Methyl-5-(2-phosphooxyethyl)thiazole (R04448, EC 2.7.1.50). Catalysed by hydroxyethylthiazole kinase: DGI_2582.
  Enzyme N6-(dihydrolipoyl)lysine <=> Enzyme N6-(lipoyl)lysine. Enzyme N6-(dihydrolipoyl)lysine + NAD+ <=> Enzyme N6-(lipoyl)lysine + NADH + H+ (R07618, EC 1.8.1.4). Catalysed by dihydrolipoyl dehydrogenase: DGI_1688.
  L-Methionine => S-Adenosyl-L-methionine. Orthophosphate + Diphosphate + S-Adenosyl-L-methionine <=> ATP + L-Methionine + H2O (R00177, EC 2.5.1.6). Catalysed by S-adenosylmethionine synthetase: DGI_1209.
  Cob(I)alamin => Cobamide coenzyme. ATP + Cob(I)alamin <=> Triphosphate + Cobamide coenzyme (R01492, EC 2.5.1.17). Catalysed by cob(I)alamin adenosyltransferase: DGI_3197.
  5,6,7,8-Tetrahydromethanopterin => Tetrahydrosarcinapterin. ATP + 5,6,7,8-Tetrahydromethanopterin + L-Glutamate <=> ADP + Orthophosphate + Tetrahydrosarcinapterin (R09594, EC 6.3.2.33). Catalysed by tetrahydromethanopterin:alpha-L-glutamate ligase: DGI_0284.
  L-Cysteine => [Enzyme]-S-sulfanylcysteine. [Enzyme]-cysteine + L-Cysteine <=> [Enzyme]-S-sulfanylcysteine + L-Alanine (R07460, EC 2.8.1.7). Catalysed by cysteine desulfurase: DGI_2347.
  THF-polyglutamate <=> THF-polyglutamate. ATP + THF-polyglutamate(n) + L-Glutamate <=> ADP + Orthophosphate + THF-polyglutamate(n+1) (R04241, EC 6.3.2.17). Catalysed by dihydrofolate synthase / folylpolyglutamate synthase: DGI_1862.

Other genes on the map:
  DGI_2277: putative 2-amino-4-hydroxy-6-hydroxymethyldihydropteridine pyrophosphokinase [K00950; EC 2.7.6.3]

Modules complete in this genome:
  Adenine ribonucleotide biosynthesis, IMP => ADP,ATP (M00049)
  Pyrimidine ribonucleotide biosynthesis, UMP => UDP/UTP,CDP/CTP (M00052)
  NAD biosynthesis, aspartate => quinolinate => NAD (M00115)
  Heme biosynthesis, archaea, siroheme => heme (M00847)
  Lipoic acid biosynthesis, plants and bacteria, octanoyl-ACP => dihydrolipoyl-E2/H (M00881)
  Thiamine biosynthesis, archaea, AIR (+ NAD+) => TMP/TPP (M00896)
  Menaquinone biosynthesis, futalosine pathway (M00930)
